Transport, periplasmatic in Salmonella enterica subsp enterica serovar Agona str 43 E 09 (part 1 of 2)
Subsystem of AGORA2 Salmonella enterica subsp enterica serovar Agona str 43 E 09, a genome-scale metabolic model of Salmonella enterica subsp enterica serovar Agona str 43 E 09, version 2.01. It holds 435 reactions.

1. (S)-propane-1,2-diol diffusion extracellular to periplasm
   (S)-propane-1,2-diol [extracellular space] ⇌ (S)-propane-1,2-diol [periplasm]

2. S-Propane-1,2-diol facilitated transport, periplasmatic
   (S)-propane-1,2-diol [periplasm] ⇌ (S)-propane-1,2-diol [cytosol]

3. 1,5-Diaminopentane diffusion extracellular to periplasm
   1,5-Diaminopentane [extracellular space] ⇌ 1,5-Diaminopentane [periplasm]

4. Lysine/Cadaverine antiporter, periplasmatic
   1,5-Diaminopentane [cytosol] + H+ [periplasm] + L-lysine [periplasm] ⇌ 1,5-Diaminopentane [periplasm] + H+ [cytosol] + L-lysine [cytosol]

5. L-lysine reversible transport via proton symport, periplasmatic
   H+ [periplasm] + L-lysine [periplasm] ⇌ H+ [cytosol] + L-lysine [cytosol]

6. L-lysine transport out via proton antiport (cytoplasm to extracellular), periplasmatic
   H+ [periplasm] + L-lysine [cytosol] → H+ [cytosol] + L-lysine [periplasm]

7. L-lysine diffusion extracellular to periplasm
   L-lysine [extracellular space] ⇌ L-lysine [periplasm]

8. 1,5-Diaminopentane (cadaverine) export, periplasmatic
   1,5-Diaminopentane [cytosol] → 1,5-Diaminopentane [periplasm]

9. 2-Dehydro-3-deoxy-D-gluconate diffusion extracellular to periplasm
   2-Dehydro-3-deoxy-D-gluconate [extracellular space] ⇌ 2-Dehydro-3-deoxy-D-gluconate [periplasm]

10. 2-dehydro-3-deoxy-D-gluconate transport via proton symport, reversible, periplasmatic
   2-Dehydro-3-deoxy-D-gluconate [periplasm] + H+ [periplasm] ⇌ 2-Dehydro-3-deoxy-D-gluconate [cytosol] + H+ [cytosol]

11. 2-Demethylmenaquinone 8 diffusion extracellular to periplasm
   2-Demethylmenaquinone 8 [extracellular space] ⇌ 2-Demethylmenaquinone 8 [periplasm]

12. 2-Demethylmenaquinone 8 uptake via ABC transporter, periplasmatic
   2-Demethylmenaquinone 8 [periplasm] + ATP [cytosol] + H2O [cytosol] → 2-Demethylmenaquinone 8 [cytosol] + ADP [cytosol] + H+ [cytosol] + phosphate [cytosol]

13. (3,4-dihydroxyphenyl)acetate diffusion extracellular to periplasm
   (3,4-dihydroxyphenyl)acetate [extracellular space] ⇌ (3,4-dihydroxyphenyl)acetate [periplasm]

14. (3,4-dihydroxyphenyl)acetate transport in via proton symport reversible, periplasmatic
   (3,4-dihydroxyphenyl)acetate [periplasm] + H+ [periplasm] ⇌ (3,4-dihydroxyphenyl)acetate [cytosol] + H+ [cytosol]

15. L-dopa diffusion extracellular to periplasm
   L-dopa [extracellular space] ⇌ L-dopa [periplasm]

16. L-Dopa/Dopamine antiport, periplasmatic
   L-dopa [periplasm] + Dopamine [cytosol] ⇌ L-dopa [cytosol] + Dopamine [periplasm]

17. Dopamine diffusion extracellular to periplasm
   Dopamine [extracellular space] ⇌ Dopamine [periplasm]

18. 3-Hydroxyphenylacetate diffusion extracellular to periplasm
   3-Hydroxyphenylacetate [extracellular space] ⇌ 3-Hydroxyphenylacetate [periplasm]

19. 3-Hydroxyphenylacetate transport in via proton symport reversible, periplasmatic
   3-Hydroxyphenylacetate [periplasm] + H+ [periplasm] ⇌ 3-Hydroxyphenylacetate [cytosol] + H+ [cytosol]

20. 4-Aminobutanoate diffusion extracellular to periplasm
   4-Aminobutanoate [extracellular space] ⇌ 4-Aminobutanoate [periplasm]

21. Transport of 4-Aminobutyrate  via Proton Symport, Reversible, periplasmatic
   4-Aminobutanoate [periplasm] + H+ [periplasm] ⇌ 4-Aminobutanoate [cytosol] + H+ [cytosol]

22. 5-aminosalicylic acid (Mesalamine) diffusion extracellular to periplasm
   5-Aminosalicylic Acid (Mesalamine) [extracellular space] ⇌ 5-Aminosalicylic Acid (Mesalamine) [periplasm]

23. 5-aminosalicylic acid permease, periplasmatic
   5-Aminosalicylic Acid (Mesalamine) [periplasm] ⇌ 5-Aminosalicylic Acid (Mesalamine) [cytosol]

24. 5-Fluorouracil diffusion extracellular to periplasm
   5-Fluorouracil [extracellular space] ⇌ 5-Fluorouracil [periplasm]

25. 5-Fluorouracil transport via Faciliated Diffusion, periplasmatic
   5-Fluorouracil [periplasm] ⇌ 5-Fluorouracil [cytosol]

26. 7-Aminoclonazepam diffusion extracellular to periplasm
   7-Aminoclonazepam [extracellular space] ⇌ 7-Aminoclonazepam [periplasm]

27. N-Acetyl-5-Aminosalicylic Acid permease, periplasmatic
   N-Acetyl-5-Aminosalicylic Acid [cytosol] ⇌ N-Acetyl-5-Aminosalicylic Acid [periplasm]

28. N-Acetyl-5-Aminosalicylic Acid diffusion extracellular to periplasm
   N-Acetyl-5-Aminosalicylic Acid [extracellular space] ⇌ N-Acetyl-5-Aminosalicylic Acid [periplasm]

29. acetaldehyde diffusion extracellular to periplasm
   Acetaldehyde [extracellular space] ⇌ Acetaldehyde [periplasm]

30. Acetaldehyde Reversible Transport, periplasmatic
   Acetaldehyde [periplasm] ⇌ Acetaldehyde [cytosol]

31. N-acetyl-D-glucosamine diffusion extracellular to periplasm
   N-acetyl-D-glucosamine [extracellular space] ⇌ N-acetyl-D-glucosamine [periplasm]

32. N-acetylglucosamine transport via proton symport irreversible, periplasmatic
   N-acetyl-D-glucosamine [periplasm] + H+ [periplasm] → N-acetyl-D-glucosamine [cytosol] + H+ [cytosol]

33. N-Acetyl-D-glucosamine transport via PEP:Pyr PTS, periplasmatic
   N-acetyl-D-glucosamine [periplasm] + Phosphoenolpyruvate [cytosol] → N-acetyl-D-glucosamine 6-phosphate(2-) [cytosol] + Pyruvate [cytosol]

34. Transport of Pyruvate Reversible via Proton Symport, periplasmatic
   H+ [periplasm] + Pyruvate [periplasm] ⇌ H+ [cytosol] + Pyruvate [cytosol]

35. N-Acetylisoniazid permease, periplasmatic
   N-Acetylisoniazid [cytosol] ⇌ N-Acetylisoniazid [periplasm]

36. N-Acetylisoniazid diffusion extracellular to periplasm
   N-Acetylisoniazid [extracellular space] ⇌ N-Acetylisoniazid [periplasm]

37. N-acetylneuraminate diffusion extracellular to periplasm
   N-acetylneuraminate [extracellular space] ⇌ N-acetylneuraminate [periplasm]

38. N-acetylneuraminic acid uptake via ABC transporter, periplasmatic
   N-acetylneuraminate [periplasm] + ATP [cytosol] + H2O [cytosol] → N-acetylneuraminate [cytosol] + ADP [cytosol] + H+ [cytosol] + phosphate [cytosol]

39. acetate diffusion extracellular to periplasm
   Acetate [extracellular space] ⇌ Acetate [periplasm]

40. acetate transporter, periplasmatic
   Acetate [periplasm] ⇌ Acetate [cytosol]

41. Adenine diffusion extracellular to periplasm
   Adenine [extracellular space] ⇌ Adenine [periplasm]

42. Adenosine diffusion extracellular to periplasm
   Adenosine [extracellular space] ⇌ Adenosine [periplasm]

43. Adenosine Transport Cnt3, periplasmatic
   Adenosine [periplasm] + H+ [periplasm] ⇌ Adenosine [cytosol] + H+ [cytosol]

44. Adenosylcobalamin diffusion extracellular to periplasm
   Adenosylcobalamin [extracellular space] ⇌ Adenosylcobalamin [periplasm]

45. Adenosylcobalamin transport via ABC system, periplasmatic
   Adenosylcobalamin [periplasm] + ATP [cytosol] + H2O [cytosol] → Adenosylcobalamin [cytosol] + ADP [cytosol] + H+ [cytosol] + phosphate [cytosol]

46. Release of B12 by SIMPle Diffusion, periplasmatic
   Adenosylcobalamin [cytosol] → Adenosylcobalamin [periplasm]

47. 2-Oxoglutarate diffusion extracellular to periplasm
   2-Oxoglutarate [extracellular space] ⇌ 2-Oxoglutarate [periplasm]

48. 2-oxoglutarate reversible transport via symport, periplasmatic
   2-Oxoglutarate [periplasm] + H+ [periplasm] ⇌ 2-Oxoglutarate [cytosol] + H+ [cytosol]

49. L-alanyl-L-aspartate diffusion extracellular to periplasm
   L-alanyl-L-aspartate [extracellular space] ⇌ L-alanyl-L-aspartate [periplasm]

50. L-alanyl-L-aspartate transport via ABC system, periplasmatic
   L-alanyl-L-aspartate [periplasm] + ATP [cytosol] + H2O [cytosol] → ADP [cytosol] + L-alanyl-L-aspartate [cytosol] + H+ [cytosol] + phosphate [cytosol]

51. L-alanyl-L-glutamine diffusion extracellular to periplasm
   L-alanyl-L-glutamine [extracellular space] ⇌ L-alanyl-L-glutamine [periplasm]

52. L-alanyl-L-glutamine transport via ABC system, periplasmatic
   L-alanyl-L-glutamine [periplasm] + ATP [cytosol] + H2O [cytosol] → ADP [cytosol] + L-alanyl-L-glutamine [cytosol] + H+ [cytosol] + phosphate [cytosol]

53. L-alanyl-L-glutamate diffusion extracellular to periplasm
   L-alanyl-L-glutamate [extracellular space] ⇌ L-alanyl-L-glutamate [periplasm]

54. L-alanyl-L-glutamate transport via ABC system, periplasmatic
   L-alanyl-L-glutamate [periplasm] + ATP [cytosol] + H2O [cytosol] → ADP [cytosol] + L-alanyl-L-glutamate [cytosol] + H+ [cytosol] + phosphate [cytosol]

55. L-alanylglycine diffusion extracellular to periplasm
   L-alanylglycine [extracellular space] ⇌ L-alanylglycine [periplasm]

56. L-alanylglycine transport via ABC system, periplasmatic
   L-alanylglycine [periplasm] + ATP [cytosol] + H2O [cytosol] → ADP [cytosol] + L-alanylglycine [cytosol] + H+ [cytosol] + phosphate [cytosol]

57. L-alanyl-L-histidine diffusion extracellular to periplasm
   L-alanyl-L-histidine [extracellular space] ⇌ L-alanyl-L-histidine [periplasm]

58. L-alanyl-L-histidine transport via ABC system, periplasmatic
   L-alanyl-L-histidine [periplasm] + ATP [cytosol] + H2O [cytosol] → ADP [cytosol] + L-alanyl-L-histidine [cytosol] + H+ [cytosol] + phosphate [cytosol]

59. L-alanyl-L-leucine diffusion extracellular to periplasm
   L-alanyl-L-leucine [extracellular space] ⇌ L-alanyl-L-leucine [periplasm]

60. L-alanyl-L-leucine transport via ABC system, periplasmatic
   L-alanyl-L-leucine [periplasm] + ATP [cytosol] + H2O [cytosol] → ADP [cytosol] + L-alanyl-L-leucine [cytosol] + H+ [cytosol] + phosphate [cytosol]

61. L-alanyl-L-threonine diffusion extracellular to periplasm
   L-alanyl-L-threonine [extracellular space] ⇌ L-alanyl-L-threonine [periplasm]

62. L-alanyl-L-threonine transport via ABC system, periplasmatic
   L-alanyl-L-threonine [periplasm] + ATP [cytosol] + H2O [cytosol] → ADP [cytosol] + L-alanyl-L-threonine [cytosol] + H+ [cytosol] + phosphate [cytosol]

63. D-alanine diffusion extracellular to periplasm
   D-alanine [extracellular space] ⇌ D-alanine [periplasm]

64. D-Alanine Transport via Proton Symport, periplasmatic
   D-alanine [periplasm] + H+ [periplasm] ⇌ D-alanine [cytosol] + H+ [cytosol]

65. L-alanine diffusion extracellular to periplasm
   L-alanine [extracellular space] ⇌ L-alanine [periplasm]

66. Transport of Alanine via Pat4, periplasmatic
   L-alanine [periplasm] ⇌ L-alanine [cytosol]

67. L-alanine transport in via proton symport, periplasmatic
   L-alanine [periplasm] + H+ [periplasm] → L-alanine [cytosol] + H+ [cytosol]

68. Allantoin diffusion extracellular to periplasm
   Allantoin [extracellular space] ⇌ Allantoin [periplasm]

69. Allatoin transport in via proton symport, periplasmatic
   Allantoin [periplasm] + H+ [periplasm] ⇌ Allantoin [cytosol] + H+ [cytosol]

70. 7-Amino Nitrozepam diffusion extracellular to periplasm
   7-Amino Nitrozepam [extracellular space] ⇌ 7-Amino Nitrozepam [periplasm]

71. Arabinotriose diffusion extracellular to periplasm
   Arabinotriose [extracellular space] ⇌ Arabinotriose [periplasm]

72. L-arabinose diffusion extracellular to periplasm
   L-arabinose [extracellular space] ⇌ L-arabinose [periplasm]

73. L-arabinose transport via ABC system, periplasmatic, EC 3.6.3.17
   L-arabinose [periplasm] + ATP [cytosol] + H2O [cytosol] → ADP [cytosol] + L-arabinose [cytosol] + H+ [cytosol] + phosphate [cytosol]

74. Arbutin diffusion extracellular to periplasm
   Arbutin [extracellular space] ⇌ Arbutin [periplasm]

75. arbutin transport via PEP:Pyr PTS, periplasmatic
   Arbutin [periplasm] + Phosphoenolpyruvate [cytosol] → Arbutin 6-phosphate [cytosol] + Pyruvate [cytosol]

76. L-arginine diffusion extracellular to periplasm
   L-arginine [extracellular space] ⇌ L-arginine [periplasm]

77. Y+Lat2 Utilized Transport, periplasmatic
   L-arginine [periplasm] + Ornithine [cytosol] ⇌ L-arginine [cytosol] + Ornithine [periplasm]

78. ornithine transport via ABC system, periplasmatic, EC 3.6.3.21
   ATP [cytosol] + H2O [cytosol] + Ornithine [periplasm] → ADP [cytosol] + H+ [cytosol] + Ornithine [cytosol] + phosphate [cytosol]

79. orntithine reversible transport in via proton symport, periplasmatic
   H+ [periplasm] + Ornithine [periplasm] ⇌ H+ [cytosol] + Ornithine [cytosol]

80. putrescine/ornithine antiporter, periplasmatic
   Ornithine [cytosol] + Putrescine [periplasm] ⇌ Ornithine [periplasm] + Putrescine [cytosol]

81. Ornithine diffusion extracellular to periplasm
   Ornithine [extracellular space] ⇌ Ornithine [periplasm]

82. L-aspartate diffusion extracellular to periplasm
   L-aspartate [extracellular space] ⇌ L-aspartate [periplasm]

83. L-aspartate transport via ABC system, periplasmatic, EC 3.6.3.21
   L-aspartate [periplasm] + ATP [cytosol] + H2O [cytosol] → ADP [cytosol] + L-aspartate [cytosol] + H+ [cytosol] + phosphate [cytosol]

84. Aspartate transport via proton symport (2 H) irreversible, periplasmatic
   L-aspartate [periplasm] + 2 H+ [periplasm] → L-aspartate [cytosol] + 2 H+ [cytosol]

85. L-asparate transport via proton symport (3 H), periplasmatic
   L-aspartate [periplasm] + 3 H+ [periplasm] → L-aspartate [cytosol] + 3 H+ [cytosol]

86. Benzamide transport via proton symport, periplasm
   Benzamide [periplasm] + H+ [periplasm] ⇌ Benzamide [cytosol] + H+ [cytosol]

87. beta-glucuronidase reaction product export Benzoate, periplasmatic
   benzoate [cytosol] → benzoate [periplasm]

88. benzoate diffusion extracellular to periplasm
   benzoate [extracellular space] ⇌ benzoate [periplasm]

89. chenodeoxycholate diffusion extracellular to periplasm
   chenodeoxycholate [extracellular space] ⇌ chenodeoxycholate [periplasm]

90. calcium(2+) diffusion extracellular to periplasm, EC 3.6.3.8
   calcium(2+) [extracellular space] ⇌ calcium(2+) [periplasm]

91. Calcium transport via proton antiport, irreversible, periplasmatic
   calcium(2+) [periplasm] + H+ [cytosol] → calcium(2+) [cytosol] + H+ [periplasm]

92. Cob(I)alamin diffusion extracellular to periplasm
   Cob(I)alamin [extracellular space] ⇌ Cob(I)alamin [periplasm]

93. Cob(1)alamin transport via ABC system, periplasmatic, EC 3.6.3.33
   ATP [cytosol] + Cob(I)alamin [periplasm] + H2O [cytosol] → ADP [cytosol] + Cob(I)alamin [cytosol] + H+ [cytosol] + phosphate [cytosol]

94. Cobalamin secretion, periplasmatic
   Cob(I)alamin [cytosol] → Cob(I)alamin [periplasm]

95. Cob(II)alamin diffusion extracellular to periplasm
   Cob(II)alamin [extracellular space] ⇌ Cob(II)alamin [periplasm]

96. Cob(II)alamin transport via ABC system, periplasmatic
   ATP [cytosol] + Cob(II)alamin [periplasm] + H2O [cytosol] → ADP [cytosol] + Cob(II)alamin [cytosol] + H+ [cytosol] + phosphate [cytosol]

97. cadmium transport out via ABC system, periplasmatic
   ATP [cytosol] + Cadmium [cytosol] + H2O [cytosol] → ADP [cytosol] + Cadmium [periplasm] + H+ [cytosol] + phosphate [cytosol]

98. Cadmium diffusion extracellular to periplasm
   Cadmium [extracellular space] ⇌ Cadmium [periplasm]

99. L-cysteinylglycine diffusion extracellular to periplasm
   L-cysteinylglycine [extracellular space] ⇌ L-cysteinylglycine [periplasm]

100. L-cysteinylglycine transport via ABC system, periplasmatic
   ATP [cytosol] + L-cysteinylglycine [periplasm] + H2O [cytosol] → ADP [cytosol] + L-cysteinylglycine [cytosol] + H+ [cytosol] + phosphate [cytosol]

101. Chloramphenicol diffusion extracellular to periplasm
   Chloramphenicol [extracellular space] ⇌ Chloramphenicol [periplasm]

102. Cholate diffusion extracellular to periplasm
   Cholate [extracellular space] ⇌ Cholate [periplasm]

103. Citrate diffusion extracellular to periplasm
   Citrate [extracellular space] ⇌ Citrate [periplasm]

104. citrate transport in via proton symport, periplasmatic
   Citrate [periplasm] + H+ [periplasm] → Citrate [cytosol] + H+ [cytosol]

105. Citrate transport via succinate antiport, periplasmatic
   Citrate [periplasm] + Succinate [cytosol] ⇌ Citrate [cytosol] + Succinate [periplasm]

106. succinate transport via proton symport (2 H), periplasmatic
   2 H+ [periplasm] + Succinate [periplasm] → 2 H+ [cytosol] + Succinate [cytosol]

107. Succinate transport via diffusion, periplasmatic
   Succinate [cytosol] ⇌ Succinate [periplasm]

108. Succintate transport via proton symport (3 H), periplasmatic
   3 H+ [periplasm] + Succinate [periplasm] → 3 H+ [cytosol] + Succinate [cytosol]

109. Succinate diffusion extracellular to periplasm
   Succinate [extracellular space] ⇌ Succinate [periplasm]

110. Chloride diffusion extracellular to periplasm
   Chloride [extracellular space] ⇌ Chloride [periplasm]

111. Major Facilitator(MFS) TCDB:2.A.1.14.6, periplasmatic
   Chloride [periplasm] ⇌ Chloride [cytosol]

112. carbon dioxide diffusion extracellular to periplasm
   CO2 [extracellular space] ⇌ CO2 [periplasm]

113. CO2 Transporter via Diffusion, periplasmatic
   CO2 [periplasm] ⇌ CO2 [cytosol]

114. Co2+ diffusion extracellular to periplasm
   Co2+ [extracellular space] ⇌ Co2+ [periplasm]

115. cobalt transport in/out via permease (no H+), periplasmatic
   Co2+ [cytosol] ⇌ Co2+ [periplasm]

116. L-Carnitine diffusion extracellular to periplasm
   L-Carnitine [extracellular space] ⇌ L-Carnitine [periplasm]

117. Carnitine/butyrobetaine antiporter, periplasmatic
   L-Carnitine [periplasm] + gamma-butyrobetaine [cytosol] ⇌ L-Carnitine [cytosol] + gamma-butyrobetaine [periplasm]

118. gamma-butyrobetaine diffusion extracellular to periplasm
   gamma-butyrobetaine [extracellular space] ⇌ gamma-butyrobetaine [periplasm]

119. cytosine diffusion extracellular to periplasm
   cytosine [extracellular space] ⇌ cytosine [periplasm]

120. cytosine transport in via proton symport, periplasmatic
   cytosine [periplasm] + H+ [periplasm] → cytosine [cytosol] + H+ [cytosol]

121. crotonobetaine diffusion extracellular to periplasm
   crotonobetaine [extracellular space] ⇌ crotonobetaine [periplasm]

122. Crotonobetaine transport, periplasmatic
   crotonobetaine [cytosol] → crotonobetaine [periplasm]

123. Cu2+ diffusion extracellular to periplasm
   Cu2+ [extracellular space] ⇌ Cu2+ [periplasm]

124. Copper transport via ABC system, periplasmatic
   ATP [cytosol] + Cu2+ [periplasm] + H2O [cytosol] → ADP [cytosol] + Cu2+ [cytosol] + H+ [cytosol] + phosphate [cytosol]

125. Copper export via ATPase, periplasmatic
   ATP [cytosol] + Cu2+ [cytosol] + H2O [cytosol] → ADP [cytosol] + Cu2+ [periplasm] + H+ [cytosol] + phosphate [cytosol]

126. L-cysteine diffusion extracellular to periplasm
   L-cysteine [extracellular space] ⇌ L-cysteine [periplasm]

127. L-cysteine reversible transport via proton symport, periplasmatic
   L-cysteine [periplasm] + H+ [periplasm] ⇌ L-cysteine [cytosol] + H+ [cytosol]

128. Cytidine diffusion extracellular to periplasm
   Cytidine [extracellular space] ⇌ Cytidine [periplasm]

129. Cytidine Transport in via Proton Symport, Reversible, periplasmatic
   Cytidine [periplasm] + H+ [periplasm] ⇌ Cytidine [cytosol] + H+ [cytosol]

130. Clonazepam diffusion extracellular to periplasm
   Clonazepam [extracellular space] ⇌ Clonazepam [periplasm]

131. 2-deoxyadenosine diffusion extracellular to periplasm
   2-deoxyadenosine [extracellular space] ⇌ 2-deoxyadenosine [periplasm]

132. deoxyadenosine transport in via proton symport reversible, periplasmatic
   2-deoxyadenosine [periplasm] + H+ [periplasm] ⇌ 2-deoxyadenosine [cytosol] + H+ [cytosol]

133. deoxycholic acid diffusion extracellular to periplasm
   deoxycholic acid [extracellular space] ⇌ deoxycholic acid [periplasm]

134. Deoxycytidine diffusion extracellular to periplasm
   Deoxycytidine [extracellular space] ⇌ Deoxycytidine [periplasm]

135. deoxycytidine transport in via proton symport reversible, periplasmatic
   Deoxycytidine [periplasm] + H+ [periplasm] ⇌ Deoxycytidine [cytosol] + H+ [cytosol]

136. Gemcitabine diffusion extracellular to periplasm
   Gemcitabine [extracellular space] ⇌ Gemcitabine [periplasm]

137. Cytidine Deaminase (Gemcitabine), periplasmatic
   Gemcitabine + H2O + H+ → 2,2-Difluorodeoxyuridine + Ammonium  (periplasm)

138. 2,2-Difluorodeoxyuridine diffusion extracellular to periplasm
   2,2-Difluorodeoxyuridine [extracellular space] ⇌ 2,2-Difluorodeoxyuridine [periplasm]

139. glycochenodeoxycholate diffusion extracellular to periplasm
   glycochenodeoxycholate [extracellular space] ⇌ glycochenodeoxycholate [periplasm]

140. Deoxyguanosine diffusion extracellular to periplasm
   Deoxyguanosine [extracellular space] ⇌ Deoxyguanosine [periplasm]

141. deoxyguanosine transport in via proton symport, periplasmatic
   Deoxyguanosine [periplasm] + H+ [periplasm] → Deoxyguanosine [cytosol] + H+ [cytosol]

142. Deoxyinosine diffusion extracellular to periplasm
   Deoxyinosine [extracellular space] ⇌ Deoxyinosine [periplasm]

143. deoxyinosine transport in via proton symport, periplasmatic
   Deoxyinosine [periplasm] + H+ [periplasm] → Deoxyinosine [cytosol] + H+ [cytosol]

144. Dimethyl sulfoxide diffusion extracellular to periplasm
   Dimethyl sulfoxide [extracellular space] ⇌ Dimethyl sulfoxide [periplasm]

145. Dimethyl sulfide diffusion extracellular to periplasm
   Dimethyl sulfide [extracellular space] ⇌ Dimethyl sulfide [periplasm]

146. 2-deoxy-D-ribose diffusion extracellular to periplasm
   2-deoxy-D-ribose [extracellular space] ⇌ 2-deoxy-D-ribose [periplasm]

147. Deoxyribose transport via ABC system, periplasmatic
   ATP [cytosol] + 2-deoxy-D-ribose [periplasm] + H2O [cytosol] → ADP [cytosol] + 2-deoxy-D-ribose [cytosol] + H+ [cytosol] + phosphate [cytosol]

148. Deoxyuridine diffusion extracellular to periplasm
   Deoxyuridine [extracellular space] ⇌ Deoxyuridine [periplasm]

149. deoxyuridine transport in via proton symport, periplasmatic
   Deoxyuridine [periplasm] + H+ [periplasm] → Deoxyuridine [cytosol] + H+ [cytosol]

150. etha[c] diffusion extracellular to periplasm
   Ethanolamine [extracellular space] ⇌ Ethanolamine [periplasm]

151. Ethanolamine transport in via proton symport, periplasmatic
   Ethanolamine [periplasm] + H+ [periplasm] → Ethanolamine [cytosol] + H+ [cytosol]

152. ethanol diffusion extracellular to periplasm
   Ethanol [extracellular space] ⇌ Ethanol [periplasm]

153. ethanol reversible transport via proton symport, periplasmatic
   Ethanol [periplasm] + H+ [periplasm] ⇌ Ethanol [cytosol] + H+ [cytosol]

154. 5-Fluorocytosine diffusion extracellular to periplasm
   5-Fluorocytosine [extracellular space] ⇌ 5-Fluorocytosine [periplasm]

155. 5-fluorocytosine transport via Faciliated Diffusion, periplasmatic
   5-Fluorocytosine [periplasm] ⇌ 5-Fluorocytosine [cytosol]

156. Fe2+ diffusion extracellular to periplasm
   Fe2+ [extracellular space] ⇌ Fe2+ [periplasm]

157. iron (II) transport via ABC system, periplasmatic
   ATP [cytosol] + Fe2+ [periplasm] + H2O [cytosol] → ADP [cytosol] + Fe2+ [cytosol] + H+ [cytosol] + phosphate [cytosol]

158. Fe3+ diffusion extracellular to periplasm
   Fe3+ [extracellular space] ⇌ Fe3+ [periplasm]

159. iron (III) transport via ABC system, periplasmatic, EC 3.6.3.30
   ATP [cytosol] + Fe3+ [periplasm] + H2O [cytosol] → ADP [cytosol] + Fe3+ [cytosol] + H+ [cytosol] + phosphate [cytosol]

160. Ferrichrome diffusion extracellular to periplasm
   Ferrichrome [extracellular space] ⇌ Ferrichrome [periplasm]

161. Ferrichrome transport via ABC module, periplasmatic, EC 3.6.3.34
   ATP [cytosol] + Ferrichrome [periplasm] + H2O [cytosol] → ADP [cytosol] + Ferrichrome [cytosol] + H+ [cytosol] + phosphate [cytosol]

162. Formate diffusion extracellular to periplasm
   Formate [extracellular space] ⇌ Formate [periplasm]

163. formate transport in via proton symport, periplasmatic
   Formate [periplasm] + H+ [periplasm] ⇌ Formate [cytosol] + H+ [cytosol]

164. D-Fructose diffusion extracellular to periplasm
   D-Fructose [extracellular space] ⇌ D-Fructose [periplasm]

165. D-fructose transport via PEP:Pyr PTS, periplasmatic
   D-Fructose [periplasm] + Phosphoenolpyruvate [cytosol] → D-Fructose 1-phosphate [cytosol] + Pyruvate [cytosol]

166. L-Fucose 1-phosphate diffusion extracellular to periplasm
   L-Fucose 1-phosphate [extracellular space] ⇌ L-Fucose 1-phosphate [periplasm]

167. Fucose 1-phosphate transport via phosphate antiport, periplasmatic
   L-Fucose 1-phosphate [periplasm] + 2 phosphate [cytosol] ⇌ L-Fucose 1-phosphate [cytosol] + 2 phosphate [periplasm]

168. L-fucose diffusion extracellular to periplasm
   L-fucose [extracellular space] ⇌ L-fucose [periplasm]

169. L-fucose transport via proton symport (2 per proton), periplasmatic
   2 L-fucose [periplasm] + H+ [periplasm] ⇌ 2 L-fucose [cytosol] + H+ [cytosol]

170. Fumarate diffusion extracellular to periplasm
   Fumarate [extracellular space] ⇌ Fumarate [periplasm]

171. Fumarate transport via proton symport (2 H), periplasmatic
   Fumarate [periplasm] + 2 H+ [periplasm] → Fumarate [cytosol] + 2 H+ [cytosol]

172. fumarate reversible transport via symport, periplasmatic
   Fumarate [periplasm] + H+ [periplasm] ⇌ Fumarate [cytosol] + H+ [cytosol]

173. D-Glucose 6-phosphate diffusion extracellular to periplasm
   D-Glucose 6-phosphate [extracellular space] ⇌ D-Glucose 6-phosphate [periplasm]

174. Glucose-6-phosphate transport via phosphate antiport, periplasmatic
   D-Glucose 6-phosphate [periplasm] + 2 phosphate [cytosol] → D-Glucose 6-phosphate [cytosol] + 2 phosphate [periplasm]

175. D-Galactarate diffusion extracellular to periplasm
   D-Galactarate [extracellular space] ⇌ D-Galactarate [periplasm]

176. galactarate transport in via proton symport, periplasmatic
   D-Galactarate [periplasm] + H+ [periplasm] ⇌ D-Galactarate [cytosol] + H+ [cytosol]

177. galactitol diffusion extracellular to periplasm
   galactitol [extracellular space] ⇌ galactitol [periplasm]

178. Galactitol transport via PEP:Pyr PTS, periplasmatic
   galactitol [periplasm] + Phosphoenolpyruvate [cytosol] → Galactitol 1-phosphate [cytosol] + Pyruvate [cytosol]

179. galacturonate transport in via proton symport, periplasmatic
   D-Galacturonate [cytosol] + H+ [cytosol] ⇌ D-Galacturonate [periplasm] + H+ [periplasm]

180. D-Galacturonate diffusion extracellular to periplasm
   D-Galacturonate [extracellular space] ⇌ D-Galacturonate [periplasm]

181. D-Galactose diffusion extracellular to periplasm
   D-Galactose [extracellular space] ⇌ D-Galactose [periplasm]

182. D-galactose transport via ABC system, periplasmatic, EC 3.6.3.17
   ATP [cytosol] + D-Galactose [periplasm] + H2O [cytosol] → ADP [cytosol] + D-Galactose [cytosol] + H+ [cytosol] + phosphate [cytosol]

183. D-Galactose Transport via Proton Symport, periplasmatic
   D-Galactose [periplasm] + 2 H+ [periplasm] ⇌ D-Galactose [cytosol] + 2 H+ [cytosol]

184. D-Glucosamine diffusion extracellular to periplasm
   D-Glucosamine [extracellular space] ⇌ D-Glucosamine [periplasm]

185. D-glucosamine transport via PEP:Pyr PTS, periplasmatic
   D-Glucosamine [periplasm] + Phosphoenolpyruvate [cytosol] → D-Glucosamine 6-phosphate [cytosol] + Pyruvate [cytosol]

186. glucosamine transport (proton symport), periplasmatic
   D-Glucosamine [periplasm] + H+ [periplasm] ⇌ D-Glucosamine [cytosol] + H+ [cytosol]

187. gamma-butyrobetaine transport, periplasmatic
   gamma-butyrobetaine [cytosol] → gamma-butyrobetaine [periplasm]

188. glycolaldehyde diffusion extracellular to periplasm
   glycolaldehyde [extracellular space] ⇌ glycolaldehyde [periplasm]

189. Glycoaldehydye reversible transport, periplasmatic
   glycolaldehyde [periplasm] ⇌ glycolaldehyde [cytosol]

190. Glycocholate diffusion extracellular to periplasm
   glycocholate [extracellular space] ⇌ glycocholate [periplasm]

191. D-gluconate diffusion extracellular to periplasm
   D-gluconate [extracellular space] ⇌ D-gluconate [periplasm]

192. D-gluconate transport via proton symport, reversible, periplasmatic
   D-gluconate [periplasm] + H+ [periplasm] ⇌ D-gluconate [cytosol] + H+ [cytosol]

193. D-glucarate(2-) diffusion extracellular to periplasm
   D-glucarate(2-) [extracellular space] ⇌ D-glucarate(2-) [periplasm]

194. glucarate transport in via proton symport, periplasmatic
   D-glucarate(2-) [periplasm] + H+ [periplasm] ⇌ D-glucarate(2-) [cytosol] + H+ [cytosol]

195. D-glucuronate diffusion extracellular to periplasm
   D-glucuronate [extracellular space] ⇌ D-glucuronate [periplasm]

196. glucuronate transport in via proton symport, periplasmatic
   D-glucuronate [periplasm] + H+ [periplasm] ⇌ D-glucuronate [cytosol] + H+ [cytosol]

197. D-glucose diffusion extracellular to periplasm
   D-glucose [extracellular space] ⇌ D-glucose [periplasm]

198. D-glucose transport via ABC system, periplasmatic, EC 3.6.3.17
   ATP [cytosol] + D-glucose [periplasm] + H2O [cytosol] → ADP [cytosol] + D-glucose [cytosol] + H+ [cytosol] + phosphate [cytosol]

199. D-glucose transport via PEP:Pyr PTS, periplasmatic
   D-glucose [periplasm] + Phosphoenolpyruvate [cytosol] → D-Glucose 6-phosphate [cytosol] + Pyruvate [cytosol]

200. D-glucose transport in via proton symport, periplasmatic
   D-glucose [periplasm] + H+ [periplasm] → D-glucose [cytosol] + H+ [cytosol]

201. L-glutamine diffusion extracellular to periplasm
   L-glutamine [extracellular space] ⇌ L-glutamine [periplasm]

202. L-glutamine transport via ABC system, periplasmatic, EC 3.6.3.21
   ATP [cytosol] + L-glutamine [periplasm] + H2O [cytosol] → ADP [cytosol] + L-glutamine [cytosol] + H+ [cytosol] + phosphate [cytosol]

203. L-glutamate diffusion extracellular to periplasm
   L-glutamate [extracellular space] ⇌ L-glutamate [periplasm]

204. L-glutamate transport via ABC system, periplasmatic, EC 3.6.3.21
   ATP [cytosol] + L-glutamate [periplasm] + H2O [cytosol] → ADP [cytosol] + L-glutamate [cytosol] + H+ [cytosol] + phosphate [cytosol]

205. L-glutamate transport via proton symport, reversible, periplasmatic
   L-glutamate [periplasm] + H+ [periplasm] ⇌ L-glutamate [cytosol] + H+ [cytosol]

206. Major Facilitator (Mfs) Tcdb:2.A.18.6.3, periplasmatic
   L-glutamate [periplasm] + Sodium [periplasm] → L-glutamate [cytosol] + Sodium [cytosol]

207. Glycyl-L-asparagine diffusion extracellular to periplasm
   Glycyl-L-asparagine [extracellular space] ⇌ Glycyl-L-asparagine [periplasm]

208. Glycyl-L-asparagine transport via ABC system, periplasmatic
   ATP [cytosol] + Glycyl-L-asparagine [periplasm] + H2O [cytosol] → ADP [cytosol] + Glycyl-L-asparagine [cytosol] + H+ [cytosol] + phosphate [cytosol]

209. Glycyl-L-aspartate diffusion extracellular to periplasm
   Glycyl-L-aspartate [extracellular space] ⇌ Glycyl-L-aspartate [periplasm]

210. Glycyl-L-aspartate transport via ABC system, periplasmatic
   ATP [cytosol] + Glycyl-L-aspartate [periplasm] + H2O [cytosol] → ADP [cytosol] + Glycyl-L-aspartate [cytosol] + H+ [cytosol] + phosphate [cytosol]

211. glycine betaine diffusion extracellular to periplasm
   glycine betaine [extracellular space] ⇌ glycine betaine [periplasm]

212. Glycine betaine transport via ABC system, periplasmatic
   ATP [cytosol] + glycine betaine [periplasm] + H2O [cytosol] → ADP [cytosol] + glycine betaine [cytosol] + H+ [cytosol] + phosphate [cytosol]

213. Glycerol 3-phosphate diffusion extracellular to periplasm
   Glycerol 3-phosphate [extracellular space] ⇌ Glycerol 3-phosphate [periplasm]

214. sn-Glycerol 3-phosphate transport via ABC system, periplasmatic, EC 3.6.3.20
   ATP [cytosol] + Glycerol 3-phosphate [periplasm] + H2O [cytosol] → ADP [cytosol] + Glycerol 3-phosphate [cytosol] + H+ [cytosol] + phosphate [cytosol]